KBase model GCF_000007025.1: Cysteine and methionine metabolism
Organism: Rickettsia conorii str. Malish 7
4 reactions and 2 genes.
The model file names no subsystems; reactions are grouped by the subsystem or pathway that their identifiers have in BiGG, VMH, KEGG or MetaCyc, so a group may be only a fragment of its pathway.

1. S-Adenosyl-L-homocysteine hydrolase, EC 3.3.1.1
   H2O + S-Adenosyl-homocysteine ⇌ Homocysteine + Adenosine  (cytosol)
   Genes: RC_RS05660 and RC_RS05655

2. Acetyl-CoA:L-homoserine O-acetyltransferase, EC 2.3.1.31
   Acetyl-CoA + L-Homoserine → CoA + O-Acetyl-L-homoserine  (cytosol)

3. O-acetyl-L-homoserine:hydrogen sulfide S-(3-amino-3-carboxypropyl)transferase, EC 2.5.1.49, 4.2.99.10
   H2S + O-Acetyl-L-homoserine → Acetate + Homocysteine  (cytosol)

4. O-phospho-L-serine:hydrogen-sulfide 2-amino-2-carboxyethyltransferase, EC 2.5.1.65
   H+ + H2S + phosphoserine → Phosphate + L-Cysteine  (cytosol)